# Metabolic pathways - Pseudomonas oryziphila (part 8 of 10)
KEGG pathway pory01100
Organism: Pseudomonas oryziphila (Prokaryotes > Bacteria > other Gammaproteobacteria > Pseudomonas)
Genes are placed on KEGG's reference pathway by orthology. The organism may not use every step.

## Further reactions
* Itaconate <=> Itaconyl-CoA. ATP + Itaconate + CoA <=> ADP + Orthophosphate + Itaconyl-CoA (R02404, EC 6.2.1.5). Catalysed by succinyl-CoA synthetase alpha subunit: sucD; succinyl-CoA synthetase beta subunit: EJA05_19385.
* GTP <=> GMP. GTP + H2O <=> GMP + Diphosphate (R00426, EC 3.6.1.9). Catalysed by nucleoside triphosphate diphosphatase: EJA05_06720.
* GTP <=> Guanosine 3'-diphosphate 5'-triphosphate. ATP + GTP <=> AMP + Guanosine 3'-diphosphate 5'-triphosphate (R00429, EC 2.7.6.5). Catalysed by GTP pyrophosphokinase: EJA05_06715; GTP diphosphokinase / guanosine-3',5'-bis(diphosphate) 3'-diphosphatase: EJA05_27590.
* Guanosine 3'-diphosphate 5'-triphosphate <=> Guanosine 3',5'-bis(diphosphate). Guanosine 3'-diphosphate 5'-triphosphate + H2O <=> Guanosine 3',5'-bis(diphosphate) + Orthophosphate (R03409, EC 3.6.1.11, 3.6.1.40). Catalysed by exopolyphosphatase / guanosine-5'-triphosphate,3'-diphosphate pyrophosphatase: ppx (EJA05_00975).
* Guanosine 3',5'-bis(diphosphate) <=> GDP. Guanosine 3',5'-bis(diphosphate) + H2O <=> GDP + Diphosphate (R00336, EC 3.1.7.2). Catalysed by GTP diphosphokinase / guanosine-3',5'-bis(diphosphate) 3'-diphosphatase: EJA05_27590.
* GDP <=> GTP. GTP + Pyruvate <=> GDP + Phosphoenolpyruvate (R00430, EC 2.7.1.40). Catalysed by pyruvate kinase: pyk.
* GTP <=> 3',5'-Cyclic GMP. GTP <=> 3',5'-Cyclic GMP + Diphosphate (R00434, EC 4.6.1.1). Catalysed by adenylate cyclase, class 1: EJA05_00740.
* Guanine <=> GMP. GMP + Diphosphate <=> Guanine + 5-Phospho-alpha-D-ribose 1-diphosphate (R01229, EC 2.4.2.22, 2.4.2.8). Catalysed by hypoxanthine phosphoribosyltransferase: EJA05_23990; xanthine phosphoribosyltransferase: xpt (EJA05_27395).
* Xanthine <=> Xanthosine 5'-phosphate. Xanthosine 5'-phosphate + Diphosphate <=> Xanthine + 5-Phospho-alpha-D-ribose 1-diphosphate (R02142, EC 2.4.2.22, 2.4.2.8). Catalysed by hypoxanthine phosphoribosyltransferase: EJA05_23990; xanthine phosphoribosyltransferase: xpt.
* Xanthosine 5'-phosphate <=> Xanthosine. Xanthosine 5'-phosphate + H2O <=> Xanthosine + Orthophosphate (R02719, EC 3.1.3.5). Catalysed by 5'-nucleotidase: EJA05_15870; 5'/3'-nucleotidase: surE.
* Xanthosine <=> Xanthine. Xanthosine + Orthophosphate <=> Xanthine + alpha-D-Ribose 1-phosphate (R02297, EC 2.4.2.1). Catalysed by purine/pyrimidine-nucleoside phosphorylase: EJA05_19600.
* dGTP <=> dGMP. dGTP + H2O <=> dGMP + Diphosphate (R01855, EC 3.6.1.-). Catalysed by XTP/dITP diphosphohydrolase: rdgB (EJA05_26625).
* dGTP <=> Deoxyguanosine. dGTP + H2O <=> Deoxyguanosine + Triphosphate (R01856, EC 3.1.5.1). Catalysed by dGTPase: EJA05_08915.
* Deoxyguanosine <=> dGMP. dGMP + H2O <=> Deoxyguanosine + Orthophosphate (R01968, EC 3.1.3.5). Catalysed by 5'-nucleotidase: EJA05_15870; 5'/3'-nucleotidase: surE.
* Dihydrofolate <=> Folate. Dihydrofolate + NAD+ <=> Folate + NADH + H+ (R02235, EC 1.5.1.3). Catalysed by dihydrofolate reductase: EJA05_26820.
* Folate <=> Tetrahydrofolate. Tetrahydrofolate + 2 NAD+ <=> Folate + 2 NADH + 2 H+ (R00937, EC 1.5.1.3). Catalysed by dihydrofolate reductase: EJA05_26820.
* Tetrahydrofolate <=> 10-Formyltetrahydrofolate. 10-Formyltetrahydrofolate + H2O <=> Formate + Tetrahydrofolate (R00944, EC 3.5.1.10). Catalysed by formyltetrahydrofolate deformylase: purU (EJA05_01780), purU (EJA05_23315).
* Folinic acid <=> 5,10-Methenyltetrahydrofolate. ATP + Folinic acid + H+ <=> ADP + Orthophosphate + 5,10-Methenyltetrahydrofolate (R02301, EC 6.3.3.2). Catalysed by 5-formyltetrahydrofolate cyclo-ligase: EJA05_01020.
* Tetrahydrofolate <=> 10-Formyltetrahydrofolate. L-Methionyl-tRNA + 10-Formyltetrahydrofolate <=> Tetrahydrofolate + N-Formylmethionyl-tRNA (R03940, EC 2.1.2.9). Catalysed by methionyl-tRNA formyltransferase: EJA05_00120.
* Tetrahydrofolate <=> 5,10-Methenyltetrahydrofolate. 5'-Phosphoribosylglycinamide + 5,10-Methenyltetrahydrofolate + H2O <=> 5'-Phosphoribosyl-N-formylglycinamide + Tetrahydrofolate (R04326, EC 2.1.2.2). Catalysed by phosphoribosylglycinamide formyltransferase 1: EJA05_06740, EJA05_07580.
* Folate <=> Tetrahydrofolate. Tetrahydrofolate + 2 NADP+ <=> Folate + 2 NADPH + 2 H+ (R00940, EC 1.5.1.3). Catalysed by dihydrofolate reductase: EJA05_26820.
* Dihydrofolate <=> Folate. Dihydrofolate + NADP+ <=> Folate + NADPH + H+ (R02236, EC 1.5.1.3). Catalysed by dihydrofolate reductase: EJA05_26820.
* L-Methionine <=> Methanethiol. O-Acetyl-L-homoserine + Methanethiol <=> L-Methionine + Acetate (R00651, EC 2.5.1.49). Catalysed by O-acetylhomoserine (thiol)-lyase: EJA05_18315.
* Thiosulfate <=> Sulfite. Thiosulfate + Cyanide ion <=> Sulfite + Thiocyanate (R01931, EC 2.8.1.1). Catalysed by thiosulfate/3-mercaptopyruvate sulfurtransferase: EJA05_25530, EJA05_26720; thiosulfate sulfurtransferase: glpE (EJA05_02215).
* P1,P4-Bis(5'-adenosyl)tetraphosphate <=> ADP. P1,P4-Bis(5'-adenosyl)tetraphosphate + H2O <=> 2 ADP (R00125, EC 3.6.1.41). Catalysed by bis(5'-nucleosyl)-tetraphosphatase (symmetrical): EJA05_02220.
* AMP <=> Adenine. AMP + H2O <=> Adenine + D-Ribose 5-phosphate (R00182, EC 3.2.2.4). Catalysed by AMP nucleosidase: amn (EJA05_03440); pyrimidine/purine-5'-nucleotide nucleosidase: EJA05_11650.
* Adenosine <=> Adenine. Adenosine + Orthophosphate <=> Adenine + alpha-D-Ribose 1-phosphate (R01561, EC 2.4.2.1). Catalysed by purine-nucleoside/S-methyl-5'-thioadenosine phosphorylase / adenosine deaminase: pgeF; purine/pyrimidine-nucleoside phosphorylase: EJA05_19600.
* AMP <=> Adenine. AMP + Diphosphate <=> Adenine + 5-Phospho-alpha-D-ribose 1-diphosphate (R00190, EC 2.4.2.7). Catalysed by adenine phosphoribosyltransferase: EJA05_19690.
* ATP <=> AMP. ATP + H2O <=> AMP + Diphosphate (R00087, EC 3.6.1.9). Catalysed by nucleoside triphosphate diphosphatase: EJA05_06720.
* ATP <=> 3',5'-Cyclic AMP. ATP <=> 3',5'-Cyclic AMP + Diphosphate (R00089, EC 4.6.1.1). Catalysed by adenylate cyclase, class 1: EJA05_00740.
* 3',5'-Cyclic AMP <=> AMP. 3',5'-Cyclic AMP + H2O <=> AMP (R00191, EC 3.1.4.53). Catalysed by 3',5'-cyclic-AMP phosphodiesterase: EJA05_25580.
* dATP <=> dADP. dATP + Pyruvate <=> dADP + Phosphoenolpyruvate (R01138, EC 2.7.1.40). Catalysed by pyruvate kinase: pyk.
* dADP <=> dAMP. ATP + dAMP <=> ADP + dADP (R01547, EC 2.7.4.3). Catalysed by adenylate kinase: EJA05_06195.
* dAMP <=> Deoxyadenosine. dAMP + H2O <=> Deoxyadenosine + Orthophosphate (R02088, EC 3.1.3.5). Catalysed by 5'-nucleotidase: EJA05_15870; 5'/3'-nucleotidase: surE.
* Methanesulfonic acid <=> Sulfite. Methanesulfonic acid + Reduced FMN + Oxygen <=> FMN + Sulfite + H2O + Formaldehyde (R10206, EC 1.14.14.34, 1.14.14.5). Catalysed by FMN reductase: EJA05_01245; alkanesulfonate monooxygenase: ssuD (EJA05_01255), EJA05_11890, EJA05_11915, EJA05_11940.
* L-Methionine <=> Methanethiol. L-Methionine + H2O <=> Methanethiol + Ammonia + 2-Oxobutanoate (R00654, EC 4.4.1.11). Catalysed by methionine-gamma-lyase: EJA05_04915.
* L-Methionine <=> L-Methionine S-oxide. L-Methionine + Thioredoxin disulfide + H2O <=> L-Methionine S-oxide + Thioredoxin (R02025, EC 1.8.4.14). Catalysed by L-methionine (R)-S-oxide reductase: EJA05_07960.
* Cob(I)yrinate a,c diamide <=> Adenosyl cobyrinate a,c diamide. Cob(I)yrinate a,c diamide + ATP <=> Adenosyl cobyrinate a,c diamide + Triphosphate (R05220, EC 2.5.1.17). Catalysed by cob(I)alamin adenosyltransferase: EJA05_05135; cob(I)alamin adenosyltransferase: cobO.
* 1-(5'-Phosphoribosyl)-5-amino-4-imidazolecarboxamide <=> 5-Amino-4-imidazolecarboxyamide. 1-(5'-Phosphoribosyl)-5-amino-4-imidazolecarboxamide + Diphosphate <=> 5-Amino-4-imidazolecarboxyamide + 5-Phospho-alpha-D-ribose 1-diphosphate (R04378, EC 2.4.2.7). Catalysed by adenine phosphoribosyltransferase: EJA05_19690.
* Hypoxanthine <=> Adenine. Adenine + H2O <=> Hypoxanthine + Ammonia (R01244, EC 3.5.4.2). Catalysed by adenine deaminase: EJA05_24785.
* IMP <=> Hypoxanthine. IMP + Diphosphate <=> Hypoxanthine + 5-Phospho-alpha-D-ribose 1-diphosphate (R01132, EC 2.4.2.8). Catalysed by hypoxanthine phosphoribosyltransferase: EJA05_23990.
* Dimethylallyl diphosphate <=> tRNA containing 6-isopentenyladenosine. Dimethylallyl diphosphate + tRNA adenine <=> Diphosphate + tRNA containing 6-isopentenyladenosine (R01122, EC 2.5.1.75). Catalysed by tRNA dimethylallyltransferase: miaA (EJA05_25470).
* 3-Methyl-2-oxobutanoic acid <=> L-Valine. L-Valine + Pyruvate <=> 3-Methyl-2-oxobutanoic acid + L-Alanine (R01215, EC 2.6.1.66). Catalysed by alanine-synthesizing transaminase: EJA05_07935.
* 3-Methyl-2-oxobutanoic acid <=> L-Valine. L-Valine + H2O + NAD+ <=> 3-Methyl-2-oxobutanoic acid + Ammonia + NADH + H+ (R01434, EC 1.4.1.9). Catalysed by leucine dehydrogenase: EJA05_04600.
* 3-Methyl-2-oxobutanoic acid <=> [Dihydrolipoyllysine-residue (2-methylpropanoyl)transferase] S-(2-methylpropanoyl)dihydrolipoyllysine. 3-Methyl-2-oxobutanoic acid + Enzyme N6-(lipoyl)lysine <=> [Dihydrolipoyllysine-residue (2-methylpropanoyl)transferase] S-(2-methylpropanoyl)dihydrolipoyllysine + CO2 (R01701, EC 1.2.4.4). Catalysed by 2-oxoisovalerate dehydrogenase E1 component subunit alpha: EJA05_20235; 2-oxoisovalerate dehydrogenase E1 component subunit beta: EJA05_20240.
* 2-Oxobutanoate <=> 2-(alpha-Hydroxypropyl)thiamine diphosphate. 2-Oxobutanoate + Thiamin diphosphate <=> 2-(alpha-Hydroxypropyl)thiamine diphosphate + CO2 (R10996, EC 1.2.4.4). Catalysed by 2-oxoisovalerate dehydrogenase E1 component subunit alpha: EJA05_20235; 2-oxoisovalerate dehydrogenase E1 component subunit beta: EJA05_20240.
* 2-(alpha-Hydroxypropyl)thiamine diphosphate <=> Enzyme N6-(S-propyldihydrolipoyl)lysine. 2-(alpha-Hydroxypropyl)thiamine diphosphate + Enzyme N6-(lipoyl)lysine <=> Enzyme N6-(S-propyldihydrolipoyl)lysine + Thiamin diphosphate (R10997, EC 1.2.4.4). Catalysed by 2-oxoisovalerate dehydrogenase E1 component subunit alpha: EJA05_20235; 2-oxoisovalerate dehydrogenase E1 component subunit beta: EJA05_20240.
* (S)-3-Methyl-2-oxopentanoic acid <=> L-Isoleucine. L-Isoleucine + NAD+ + H2O <=> (S)-3-Methyl-2-oxopentanoic acid + Ammonia + NADH + H+ (R02196, EC 1.4.1.9). Catalysed by leucine dehydrogenase: EJA05_04600.
* (S)-3-Methyl-2-oxopentanoic acid <=> [Dihydrolipoyllysine-residue (2-methylpropanoyl)transferase] S-(2-methylbutanoyl)dihydrolipoyllysine. (S)-3-Methyl-2-oxopentanoic acid + Enzyme N6-(lipoyl)lysine <=> [Dihydrolipoyllysine-residue (2-methylpropanoyl)transferase] S-(2-methylbutanoyl)dihydrolipoyllysine + CO2 (R04225, EC 1.2.4.4). Catalysed by 2-oxoisovalerate dehydrogenase E1 component subunit alpha: EJA05_20235; 2-oxoisovalerate dehydrogenase E1 component subunit beta: EJA05_20240.
* (S)-2-Methylbutanoyl-CoA <=> [Dihydrolipoyllysine-residue (2-methylpropanoyl)transferase] S-(2-methylbutanoyl)dihydrolipoyllysine. (S)-2-Methylbutanoyl-CoA + Enzyme N6-(dihydrolipoyl)lysine <=> CoA + [Dihydrolipoyllysine-residue (2-methylpropanoyl)transferase] S-(2-methylbutanoyl)dihydrolipoyllysine (R03174, EC 2.3.1.168). Catalysed by 2-oxoisovalerate dehydrogenase E2 component (dihydrolipoyl transacylase): EJA05_20245.
* D-Fructose 1-phosphate <=> Glycerone phosphate. D-Fructose 1-phosphate <=> Glycerone phosphate + D-Glyceraldehyde (R02568, EC 4.1.2.13). Catalysed by fructose-bisphosphate aldolase, class II: fba.
* D-Fructose 1-phosphate <=> D-Fructose 1,6-bisphosphate. ATP + D-Fructose 1-phosphate <=> ADP + D-Fructose 1,6-bisphosphate (R13203, EC 2.7.1.56). Catalysed by 1-phosphofructokinase: pfkB (EJA05_23745).
* D-Fructose <=> D-Fructose 1-phosphate. Protein N(pi)-phospho-L-histidine + D-Fructose <=> Protein histidine + D-Fructose 1-phosphate (R03232, EC 2.7.1.202). Catalysed by fructose PTS system EIIBC or EIIC component: EJA05_23740.
* alpha-D-Glucose <=> beta-D-Glucose (R01602, EC 5.1.3.3). Catalysed by aldose 1-epimerase: EJA05_06475.
* beta-D-Glucose <=> beta-D-Glucose 6-phosphate. ATP + beta-D-Glucose <=> ADP + beta-D-Glucose 6-phosphate (R01600, EC 2.7.1.2). Catalysed by glucokinase: EJA05_22510.
* CTP <=> CMP. CTP + H2O <=> CMP + Diphosphate (R00515, EC 3.6.1.9, 3.6.1.-). Catalysed by nucleoside triphosphate diphosphatase: EJA05_06720; nucleoside triphosphate pyrophosphatase: EJA05_22875.
* CMP <=> Cytosine. CMP + H2O <=> Cytosine + D-Ribose 5-phosphate (R00510, EC 3.2.2.10). Catalysed by pyrimidine/purine-5'-nucleotide nucleosidase: EJA05_11650.
* CMP <=> Cytidine. CMP + H2O <=> Cytidine + Orthophosphate (R00511, EC 3.1.3.5). Catalysed by 5'-nucleotidase: EJA05_15870; 5'/3'-nucleotidase: surE.
* Uracil <=> Cytosine. Cytosine + H2O <=> Uracil + Ammonia (R00974, EC 3.5.4.1). Catalysed by cytosine/creatinine deaminase: EJA05_10800; cytosine/creatinine deaminase: EJA05_12560.
* Cytidine <=> Cytosine. Cytidine + Orthophosphate <=> Cytosine + alpha-D-Ribose 1-phosphate (R02296, EC 2.4.2.2). Catalysed by purine/pyrimidine-nucleoside phosphorylase: EJA05_19600.
* CDP <=> CMP. ATP + CMP <=> ADP + CDP (R00512, EC 2.7.4.25). Catalysed by CMP/dCMP kinase: EJA05_07465.
* dCTP <=> dUTP. dCTP + H2O <=> dUTP + Ammonia (R02325, EC 3.5.4.13). Catalysed by dCTP deaminase: EJA05_05980.
* dUDP <=> dUMP. ATP + dUMP <=> ADP + dUDP (R02098, EC 2.7.4.9). Catalysed by dTMP kinase: EJA05_08160.
* L-Serine <=> D-Serine (R00589, EC 5.1.1.10). Catalysed by amino-acid racemase: alr.
* D-Serine <=> Pyruvate. D-Serine <=> Pyruvate + Ammonia (R00221, EC 4.3.1.18). Catalysed by D-serine dehydratase: EJA05_11195.
* L-Serine <=> Dehydroalanine. L-Serine <=> Dehydroalanine + H2O (R00590, EC 4.3.1.17). Catalysed by L-serine dehydratase: EJA05_01620, EJA05_12815, EJA05_22605; L-serine/L-threonine ammonia-lyase: EJA05_18120.
* L-Serine <=> 5,10-Methylenetetrahydromethanopterin. L-Serine + 5,6,7,8-Tetrahydromethanopterin <=> 5,10-Methylenetetrahydromethanopterin + Glycine + H2O (R09099, EC 2.1.2.1). Catalysed by glycine hydroxymethyltransferase: EJA05_01755, EJA05_24440.
* D-Glycerate <=> 2-Hydroxy-3-oxopropanoate. D-Glycerate + NAD+ <=> 2-Hydroxy-3-oxopropanoate + NADH + H+ (R01745, EC 1.1.1.60). Catalysed by 2-hydroxy-3-oxopropionate reductase: EJA05_08810.
* D-Glycerate <=> 2-Hydroxy-3-oxopropanoate. D-Glycerate + NADP+ <=> 2-Hydroxy-3-oxopropanoate + NADPH + H+ (R01747, EC 1.1.1.60). Catalysed by 2-hydroxy-3-oxopropionate reductase: EJA05_08810.
* N-Acetyl-D-glucosamine <=> N-Acetyl-alpha-D-glucosamine 1-phosphate. N-Acetyl-D-glucosamine + ATP <=> N-Acetyl-alpha-D-glucosamine 1-phosphate + ADP (R08968, EC 2.7.1.162, 2.7.1.-). Catalysed by N-acetylmuramate 1-kinase: EJA05_02250.
* Chitobiose <=> N-Acetyl-D-glucosamine. Chitobiose + H2O <=> 2 N-Acetyl-D-glucosamine (R00022, EC 3.2.1.52). Catalysed by beta-N-acetylhexosaminidase: EJA05_09130.
* Uroporphyrinogen I <=> Coproporphyrinogen I. Uroporphyrinogen I <=> Coproporphyrinogen I + 4 CO2 (R04972, EC 4.1.1.37). Catalysed by uroporphyrinogen decarboxylase: EJA05_26490.
* Protoporphyrin <=> Magnesium protoporphyrin. ATP + Protoporphyrin + Magnesium cation + H2O <=> ADP + Orthophosphate + Magnesium protoporphyrin + 2 H+ (R03877, EC 6.6.1.1). Catalysed by magnesium chelatase subunit I: EJA05_14545.
* Heme <=> Heme O. Heme + H2O + trans,trans-Farnesyl diphosphate <=> Heme O + Diphosphate (R07411, EC 2.5.1.141). Catalysed by heme o synthase: EJA05_00340, EJA05_23560.
* Heme O <=> Heme A. Heme O + H2O + 2 Acceptor <=> Heme A + 2 Reduced acceptor (R07412, EC 1.17.99.9). Catalysed by heme a synthase: EJA05_00335.
* Hydroxyproline <=> L-1-Pyrroline-3-hydroxy-5-carboxylate. Hydroxyproline + NAD+ <=> L-1-Pyrroline-3-hydroxy-5-carboxylate + NADH + H+ (R03291, EC 1.5.1.2). Catalysed by pyrroline-5-carboxylate reductase: EJA05_26600.
* Hydroxyproline <=> L-1-Pyrroline-3-hydroxy-5-carboxylate. Hydroxyproline + NADP+ <=> L-1-Pyrroline-3-hydroxy-5-carboxylate + NADPH + H+ (R03293, EC 1.5.1.2). Catalysed by pyrroline-5-carboxylate reductase: EJA05_26600.
* alpha-D-Ribose 1-phosphate <=> D-Ribose 5-phosphate (R01057, EC 5.4.2.2). Catalysed by phosphoglucomutase: EJA05_15020; phosphomannomutase / phosphoglucomutase: EJA05_27510.
* UMP <=> UTP. UTP + H2O <=> UMP + Diphosphate (R00662, EC 3.6.1.9, 3.6.1.-). Catalysed by nucleoside triphosphate diphosphatase: EJA05_06720; nucleoside triphosphate pyrophosphatase: EJA05_22875; UTP pyrophosphatase: EJA05_25790.
* UMP <=> Uridine. UMP + H2O <=> Uridine + Orthophosphate (R00963, EC 3.1.3.5). Catalysed by 5'-nucleotidase: EJA05_15870; 5'/3'-nucleotidase: surE.
* UMP <=> Uracil. UMP + Diphosphate <=> Uracil + 5-Phospho-alpha-D-ribose 1-diphosphate (R00966, EC 2.4.2.9). Catalysed by uracil phosphoribosyltransferase: upp (EJA05_23995); pyrimidine operon attenuation protein / uracil phosphoribosyltransferase: pyrR (EJA05_25995).
* UMP <=> Uracil. UMP + H2O <=> Uracil + D-Ribose 5-phosphate (R12955, EC 3.2.2.10). Catalysed by pyrimidine/purine-5'-nucleotide nucleosidase: EJA05_11650.
* Riboflavin <=> FMN. FMN + H2O <=> Riboflavin + Orthophosphate (R00548, EC 3.1.3.102). Catalysed by FMN hydrolase / 5-amino-6-(5-phospho-D-ribitylamino)uracil phosphatase: EJA05_00695.
* Thiamin diphosphate <=> Thiamin monophosphate. Thiamin diphosphate + H2O <=> Thiamin monophosphate + Orthophosphate (R00615, EC 3.6.1.-). Catalysed by ribosome biogenesis GTPase / thiamine phosphate phosphatase: rsgA.
* Thiamin diphosphate <=> Thiamin triphosphate. Thiamin diphosphate + ADP <=> Thiamin triphosphate + AMP (R11319, EC 2.7.4.3). Catalysed by adenylate kinase: EJA05_06195.
* 1-Phosphatidyl-D-myo-inositol <=> Inositol 1-phosphate. 1-Phosphatidyl-D-myo-inositol + H2O <=> Inositol 1-phosphate + 1,2-Diacyl-sn-glycerol (R03332, EC 4.6.1.13). Catalysed by 1-phosphatidylinositol phosphodiesterase: EJA05_26780.
* Inositol 1-phosphate <=> myo-Inositol. Inositol 1-phosphate + H2O <=> myo-Inositol + Orthophosphate (R01185, EC 3.1.3.25). Catalysed by myo-inositol-1(or 4)-monophosphatase: EJA05_23205.
* Triacylated phosphatidyl-myo-inositol dimannoside <=> Triacylated phosphatidyl-myo-inositol trimannoside. GDP-D-mannose + Triacylated phosphatidyl-myo-inositol dimannoside <=> GDP + Triacylated phosphatidyl-myo-inositol trimannoside (R11994, EC 2.4.1.-). Catalysed by alpha-1,6-mannosyltransferase: EJA05_23300.
* Menaquinone <=> Menaquinol. Menaquinone + H+ + NADH <=> Menaquinol + NAD+ (R02964, EC 1.6.5.2). Catalysed by NAD(P)H dehydrogenase (quinone): EJA05_15175, EJA05_15270, EJA05_18035; NAD(P)H dehydrogenase (quinone): EJA05_06660.
* 4-Hydroxybenzoate <=> 3,4-Dihydroxybenzoate. 4-Hydroxybenzoate + Oxygen + NADPH + H+ <=> 3,4-Dihydroxybenzoate + NADP+ + H2O (R01298, EC 1.14.13.2). Catalysed by p-hydroxybenzoate 3-monooxygenase: pobA (EJA05_14975).
* 2-Polyprenyl-6-methoxyphenol <=> 2-Polyprenyl-6-methoxy-1,4-benzoquinone. 2-Polyprenyl-6-methoxyphenol + Oxygen <=> 2-Polyprenyl-6-methoxy-1,4-benzoquinone + H2O (R08773, EC 1.14.13.-). Catalysed by 2-octaprenyl-6-methoxyphenol hydroxylase: EJA05_01050.
* 2-Polyprenyl-6-methoxy-1,4-benzoquinone <=> 2-Polyprenyl-3-methyl-6-methoxy-1,4-benzoquinone. 2-Polyprenyl-6-methoxy-1,4-benzoquinone + S-Adenosyl-L-methionine <=> 2-Polyprenyl-3-methyl-6-methoxy-1,4-benzoquinone + S-Adenosyl-L-homocysteine (R08774). Catalysed by demethylmenaquinone methyltransferase / 2-methoxy-6-polyprenyl-1,4-benzoquinol methylase: ubiE.
* 2-Polyprenyl-3-methyl-6-methoxy-1,4-benzoquinone <=> 2-Polyprenyl-3-methyl-5-hydroxy-6-methoxy-1,4-benzoquinone. 2-Polyprenyl-3-methyl-6-methoxy-1,4-benzoquinone + Reduced acceptor + Oxygen <=> 2-Polyprenyl-3-methyl-5-hydroxy-6-methoxy-1,4-benzoquinone + Acceptor + H2O (R08775, EC 1.14.13.-). Catalysed by 3-demethoxyubiquinol 3-hydroxylase: coq7.
* Links Ubiquinol and Ubiquinone. 2 Ubiquinol + Oxygen + 4 H+ <=> 2 Ubiquinone + 2 H2O + 4 H+ (R11325, EC 7.1.1.7). Catalysed by cytochrome bd ubiquinol oxidase subunit I: EJA05_17435, EJA05_17510, EJA05_24540; cytochrome bd ubiquinol oxidase subunit II: cydB (EJA05_17405), cydB (EJA05_17440), cydB (EJA05_17515), cydB (EJA05_24535).
* Links Ubiquinol and Ubiquinone. 2 Ubiquinol + Oxygen + 8 H+ <=> 2 Ubiquinone + 2 H2O + 8 H+ (R11335, EC 7.1.1.3). Catalysed by cytochrome o ubiquinol oxidase subunit II: cyoA (EJA05_23580); cytochrome o ubiquinol oxidase subunit I: cyoB (EJA05_23575).
* Carboxynorspermidine <=> Norspermidine. Carboxynorspermidine <=> Norspermidine + CO2 (R09082, EC 4.1.1.96). Catalysed by carboxynorspermidine decarboxylase: EJA05_18140.
* meso-2,6-Diaminoheptanedioate <=> UDP-N-acetylmuramoyl-L-alanyl-gamma-D-glutamyl-meso-2,6-diaminopimelate. ATP + UDP-N-acetylmuramoyl-L-alanyl-D-glutamate + meso-2,6-Diaminoheptanedioate <=> ADP + Orthophosphate + UDP-N-acetylmuramoyl-L-alanyl-gamma-D-glutamyl-meso-2,6-diaminopimelate (R02788, EC 6.3.2.13). Catalysed by UDP-N-acetylmuramoyl-L-alanyl-D-glutamate--2,6-diaminopimelate ligase: EJA05_05045.
* UDP-N-acetylmuramoyl-L-alanyl-gamma-D-glutamyl-meso-2,6-diaminopimelate <=> UDP-N-acetylmuramoyl-L-alanyl-D-glutamyl-6-carboxy-L-lysyl-D-alanyl-D-alanine. ATP + UDP-N-acetylmuramoyl-L-alanyl-gamma-D-glutamyl-meso-2,6-diaminopimelate + D-Alanyl-D-alanine <=> ADP + Orthophosphate + UDP-N-acetylmuramoyl-L-alanyl-D-glutamyl-6-carboxy-L-lysyl-D-alanyl-D-alanine (R04617, EC 6.3.2.10). Catalysed by UDP-N-acetylmuramoyl-tripeptide--D-alanyl-D-alanine ligase: EJA05_05050.
* UDP-N-acetylmuramoyl-L-alanyl-D-glutamyl-6-carboxy-L-lysyl-D-alanyl-D-alanine <=> Undecaprenyl-diphospho-N-acetylmuramoyl-L-alanyl-D-glutamyl-meso-2,6-diaminopimeloyl-D-alanyl-D-alanine. UDP-N-acetylmuramoyl-L-alanyl-D-glutamyl-6-carboxy-L-lysyl-D-alanyl-D-alanine + di-trans,poly-cis-Undecaprenyl phosphate <=> UMP + Undecaprenyl-diphospho-N-acetylmuramoyl-L-alanyl-D-glutamyl-meso-2,6-diaminopimeloyl-D-alanyl-D-alanine (R05630, EC 2.7.8.13). Catalysed by phospho-N-acetylmuramoyl-pentapeptide-transferase: EJA05_05055.
* Undecaprenyl-diphospho-N-acetylmuramoyl-L-alanyl-D-glutamyl-meso-2,6-diaminopimeloyl-D-alanyl-D-alanine <=> Undecaprenyl-diphospho-N-acetylmuramoyl-(N-acetylglucosamine)-L-alanyl-D-glutamyl-meso-2,6-diaminopimeloyl-D-alanyl-D-alanine. Undecaprenyl-diphospho-N-acetylmuramoyl-L-alanyl-D-glutamyl-meso-2,6-diaminopimeloyl-D-alanyl-D-alanine + UDP-N-acetyl-alpha-D-glucosamine <=> Undecaprenyl-diphospho-N-acetylmuramoyl-(N-acetylglucosamine)-L-alanyl-D-glutamyl-meso-2,6-diaminopimeloyl-D-alanyl-D-alanine + UDP (R05032, EC 2.4.1.227). Catalysed by UDP-N-acetylglucosamine--N-acetylmuramyl-(pentapeptide) pyrophosphoryl-undecaprenol N-acetylglucosamine transferase: murG (EJA05_05070).
* UDP-glucose <=> D-Glucose 1-phosphate. UDP-glucose + H2O <=> UMP + D-Glucose 1-phosphate (R00287, EC 3.6.1.9). Catalysed by nucleoside triphosphate diphosphatase: EJA05_06720.
* Cellobiose <=> D-Glucose. Cellobiose + H2O <=> 2 D-Glucose (R00306, EC 3.2.1.21). Catalysed by beta-glucosidase: bglX.
* Cellodextrin <=> Cellobiose. Cellodextrin + (n-2) H2O <=> (n-2) D-Glucose + Cellobiose (R02887, EC 3.2.1.21). Catalysed by beta-glucosidase: bglX.
* beta-D-Glucoside <=> D-Glucose. beta-D-Glucoside + H2O <=> D-Glucose + ROH (R03527, EC 3.2.1.21). Catalysed by beta-glucosidase: bglX.
* D-Glucuronolactone <=> D-Glucarate. D-Glucuronolactone + NAD+ + 2 H2O <=> D-Glucarate + NADH + H+ (R02957, EC 1.2.1.3). Catalysed by aldehyde dehydrogenase (NAD+): EJA05_15305.
* D-Glucarate <=> 5-Dehydro-4-deoxy-D-glucarate. D-Glucarate <=> 5-Dehydro-4-deoxy-D-glucarate + H2O (R02752, EC 4.2.1.40). Catalysed by glucarate dehydratase: gudD (EJA05_03615).
* 5-Dehydro-4-deoxy-D-glucarate <=> 2,5-Dioxopentanoate. 5-Dehydro-4-deoxy-D-glucarate <=> 2,5-Dioxopentanoate + H2O + CO2 (R02279, EC 4.2.1.41). Catalysed by 5-dehydro-4-deoxyglucarate dehydratase: kdgD (EJA05_14995).
* D-Glucarate <=> 2-Dehydro-3-deoxy-D-glucarate. D-Glucarate <=> 2-Dehydro-3-deoxy-D-glucarate + H2O (R08056, EC 4.2.1.40). Catalysed by glucarate dehydratase: gudD.
* O-Succinyl-L-homoserine <=> 2-Oxobutanoate. O-Succinyl-L-homoserine + H2O <=> 2-Oxobutanoate + Succinate + Ammonia (R00999, EC 2.5.1.48). Catalysed by cystathionine gamma-synthase: EJA05_10885.
* O-Succinyl-L-homoserine <=> L-Homocysteine. O-Succinyl-L-homoserine + Hydrogen sulfide <=> L-Homocysteine + Succinate (R01288, EC 2.5.1.48, 2.5.1.-). Catalysed by cystathionine gamma-synthase: EJA05_10885; O-succinylhomoserine sulfhydrylase: EJA05_08380.
* Toluate <=> cis-1,2-Dihydroxy-4-methylcyclohexa-3,5-diene-1-carboxylate. Toluate + Oxygen + NADPH + H+ <=> cis-1,2-Dihydroxy-4-methylcyclohexa-3,5-diene-1-carboxylate + NADP+ (R05291, EC 1.14.12.-). Catalysed by benzoate/toluate 1,2-dioxygenase subunit alpha: benA; benzoate/toluate 1,2-dioxygenase subunit beta: benB; benzoate/toluate 1,2-dioxygenase reductase component: EJA05_13825.
* cis-1,2-Dihydroxy-4-methylcyclohexa-3,5-diene-1-carboxylate <=> 4-Methylcatechol. cis-1,2-Dihydroxy-4-methylcyclohexa-3,5-diene-1-carboxylate + NADP+ <=> 4-Methylcatechol + CO2 + NADPH + H+ (R05293, EC 1.3.1.67). Catalysed by dihydroxycyclohexadiene carboxylate dehydrogenase: EJA05_13820.
* Indole-3-acetaldehyde <=> Indole-3-acetate. Indole-3-acetaldehyde + NAD+ + H2O <=> Indole-3-acetate + NADH + H+ (R02678, EC 1.2.1.3). Catalysed by aldehyde dehydrogenase (NAD+): EJA05_15305.
* (Indol-3-yl)acetamide <=> Indole-3-acetate. (Indol-3-yl)acetamide + H2O <=> Indole-3-acetate + Ammonia (R03096, EC 3.5.1.4). Catalysed by amidase: EJA05_18110.
* 4-Hydroxybenzoyl-CoA <=> 4-Hydroxybenzoate. 4-Hydroxybenzoyl-CoA + H2O <=> 4-Hydroxybenzoate + CoA (R01301, EC 3.1.2.23). Catalysed by 4-hydroxybenzoyl-CoA thioesterase: ybgC (EJA05_21580).
* Phenylacetyl-CoA <=> Phenylacetic acid. Phenylacetyl-CoA + H2O <=> Phenylacetic acid + CoA (R09840, EC 3.1.2.-). Catalysed by acyl-CoA thioesterase: paaI (EJA05_13290).
* 3,4-Dihydroxyphenylacetaldehyde <=> 3,4-Dihydroxyphenylacetate. 3,4-Dihydroxyphenylacetaldehyde + NAD+ + H2O <=> 3,4-Dihydroxyphenylacetate + NADH + H+ (R03300, EC 1.2.1.39). Catalysed by phenylacetaldehyde dehydrogenase: EJA05_13100, EJA05_14495.
* 3-Hydroxyanthranilate <=> Cinnavalininate. 2 3-Hydroxyanthranilate + 4 Oxygen <=> Cinnavalininate + 2 Superoxide + 2 Hydrogen peroxide + 2 H+ (R02670, EC 1.11.1.21, 1.11.1.6). Catalysed by catalase: EJA05_00365, EJA05_02680, EJA05_12265; catalase-peroxidase: katG.
* Nicotinate D-ribonucleotide <=> Nicotinate. Nicotinate D-ribonucleotide + Diphosphate + ADP + Orthophosphate <=> Nicotinate + 5-Phospho-alpha-D-ribose 1-diphosphate + ATP + H2O + H+ (R01724, EC 6.3.4.21). Catalysed by nicotinate phosphoribosyltransferase: pncB (EJA05_25355).
* Nicotinate D-ribonucleotide <=> Deamino-NAD+. Deamino-NAD+ + H2O <=> AMP + Nicotinate D-ribonucleotide (R03004, EC 3.6.1.22, 3.6.1.9). Catalysed by NAD+ diphosphatase: EJA05_16640; nucleoside triphosphate diphosphatase: EJA05_06720.
* Nicotinate D-ribonucleotide <=> Nicotinate D-ribonucleoside. Nicotinate D-ribonucleotide + H2O <=> Nicotinate D-ribonucleoside + Orthophosphate (R03346, EC 3.1.3.5). Catalysed by 5'-nucleotidase: EJA05_15870; 5'/3'-nucleotidase: surE.
* NAD+ <=> NADP+. ATP + NAD+ <=> ADP + NADP+ (R00104, EC 2.7.1.23). Catalysed by NAD+ kinase: EJA05_08460.
* NAD+ <=> NADP+. NADPH + NAD+ <=> NADP+ + NADH (R00112, EC 1.6.1.1). Catalysed by NAD(P) transhydrogenase: EJA05_09160.
* NAD+ <=> NADP+. NADPH + NAD+ + H+ <=> NADP+ + NADH + H+ (R13176, EC 7.1.1.1). Catalysed by proton-translocating NAD(P)+ transhydrogenase subunit alpha: EJA05_00580, EJA05_00585; proton-translocating NAD(P)+ transhydrogenase subunit beta: EJA05_00575.
* dGDP <=> dGTP. dGTP + Pyruvate <=> dGDP + Phosphoenolpyruvate (R01858, EC 2.7.1.40). Catalysed by pyruvate kinase: pyk.
